AGORA2 Escherichia coli KTE191: Steroid metabolism
Organism: Escherichia coli KTE191
4 reactions and 6 genes.

reaction | equation | compartment | EC | gene rule | PMID
3alpha,7alpha,24-trihydroxy-5beta-cholestanoyl-CoA oxidoreductase (NAD) | 25(S)-trihydroxycoprostanoyl-CoA + Nicotinamide adenine dinucleotide <=> 3a,7a-Dihydroxy-5b-24-oxocholestanoyl-CoA + proton + Nicotinamide adenine dinucleotide - reduced | cytosol | - | A13S_RS01950 or A13S_RS09860 | -
11-Deoxycorticosterone ketol-isomerase | 11-deoxycorticosterone <=> 20-Hydroxy-3-oxopregn-4-en-21-al | cytosol | - | WP_000724161.1 or A13S_RS07910 | -
20Alpha-Hydroxycholesterol, Hydrogen-Donor:Oxygen Oxidoreductase (17-Alpha-Hydroxylating) | 20-hydroxycholesterol + proton + Nicotinamide adenine dinucleotide phosphate - reduced + O2 => 17Alpha,20Alpha-Dihydroxycholesterol + Water + Nicotinamide adenine dinucleotide phosphate | cytosol | 1.14.99.9 | WP_000105636.1 | -
Steryl-Sulfatase | 3beta-hydroxyandrost-5-en-17-one 3-sulfate(1-) + Water => 3beta-hydroxyandrost-5-en-17-one + proton + sulfate | cytosol | 3.1.6.2 | A13S_RS02830 | -